bin27.mdl (vicru93/Community-scale-metabolic-modelling-in-AD): Purine metabolism
Organism: an organism or community that the file does not name
51 reactions and 61 genes.
The model file names no subsystems; reactions are grouped by the subsystem or pathway that their identifiers have in BiGG, VMH, KEGG or MetaCyc, so a group may be only a fragment of its pathway.

1. inosine:phosphate alpha-D-ribosyltransferase (rxn01358_c0), EC 2.4.2.1, 2.4.2.15
   Phosphate + Inosine <=> HYXN + Ribose 1-phosphate  (cytosol)
   Genes: bin27_SPAdes_re-assembly_contigs.fa_assembly.RAST.CDS.259 and bin27_SPAdes_re-assembly_contigs.fa_assembly.RAST.CDS.259_mRNA and bin27_SPAdes_re-assembly_contigs.fa_assembly.RAST.CDS.663_mRNA and bin27_SPAdes_re-assembly_contigs.fa_assembly.RAST.CDS.663

2. IMP:diphosphate phospho-D-ribosyltransferase (rxn00836_c0), EC 2.4.2.8
   PRPP + HYXN => PPi + H+ + IMP  (cytosol)
   Genes: bin27_SPAdes_re-assembly_contigs.fa_assembly.RAST.CDS.350_mRNA and bin27_SPAdes_re-assembly_contigs.fa_assembly.RAST.CDS.350

3. IMP:L-aspartate ligase (GDP-forming) (rxn00838_c0), EC 6.3.4.4
   GTP + L-Aspartate + IMP => Phosphate + GDP + 2 H+ + Adenylosuccinate  (cytosol)
   Genes: bin27_SPAdes_re-assembly_contigs.fa_assembly.RAST.CDS.1854 and bin27_SPAdes_re-assembly_contigs.fa_assembly.RAST.CDS.1854_mRNA

4. N6-(1,2-dicarboxyethyl)AMP AMP-lyase (fumarate-forming) (rxn00800_c0), EC 4.3.2.2
   Adenylosuccinate <=> AMP + Fumarate  (cytosol)
   Genes: bin27_SPAdes_re-assembly_contigs.fa_assembly.RAST.CDS.553 or bin27_SPAdes_re-assembly_contigs.fa_assembly.RAST.CDS.553

5. 1-(5'-Phosphoribosyl)-5-amino-4-(N-succinocarboxamide)-imidazole AMP-lyase (rxn03136_c0), EC 4.3.2.2
   SAICAR <=> H+ + Fumarate + AICAR  (cytosol)
   Genes: bin27_SPAdes_re-assembly_contigs.fa_assembly.RAST.CDS.553

6. 1-(5'-Phosphoribosyl)-5-amino-4-imidazolecarboxamide:pyrophosphate phosphoribosyltransferase (rxn03039_c0), EC 2.4.2.7
   PPi + H+ + AICAR <=> PRPP + 5-Amino-4-imidazolecarboxyamide  (cytosol)
   Genes: bin27_SPAdes_re-assembly_contigs.fa_assembly.RAST.CDS.154 and bin27_SPAdes_re-assembly_contigs.fa_assembly.RAST.CDS.154_mRNA

7. AMP:diphosphate phospho-D-ribosyltransferase (rxn00139_c0), EC 2.4.2.7, 2.4.2.8
   PRPP + Adenine => PPi + AMP + H+  (cytosol)
   Genes: bin27_SPAdes_re-assembly_contigs.fa_assembly.RAST.CDS.154 and bin27_SPAdes_re-assembly_contigs.fa_assembly.RAST.CDS.154_mRNA

8. 5-phosphoribosylamine:diphosphate phospho-alpha-D-ribosyltransferase (glutamate-amidating) (rxn00790_c0), EC 2.4.2.14
   H2O + L-Glutamine + PRPP => PPi + L-Glutamate + H+ + 5-Phosphoribosylamine  (cytosol)
   Genes: bin27_SPAdes_re-assembly_contigs.fa_assembly.RAST.CDS.1957_mRNA and bin27_SPAdes_re-assembly_contigs.fa_assembly.RAST.CDS.1957

9. 5-Phospho-D-ribosylamine:glycine ligase (ADP-forming) (rxn02895_c0), EC 6.3.4.13
   ATP + Glycine + 5-Phosphoribosylamine => ADP + Phosphate + H+ + GAR  (cytosol)
   Genes: bin27_SPAdes_re-assembly_contigs.fa_assembly.RAST.CDS.1260 and bin27_SPAdes_re-assembly_contigs.fa_assembly.RAST.CDS.1260_mRNA

10. 10-Formyltetrahydrofolate:5'-phosphoribosylglycinamide formyltransferase (rxn03004_c0), EC 2.1.2.2
   10-Formyltetrahydrofolate + GAR <=> H+ + Tetrahydrofolate + N-Formyl-GAR  (cytosol)
   Genes: bin27_SPAdes_re-assembly_contigs.fa_assembly.RAST.CDS.271 and bin27_SPAdes_re-assembly_contigs.fa_assembly.RAST.CDS.1263_mRNA and bin27_SPAdes_re-assembly_contigs.fa_assembly.RAST.CDS.271_mRNA and bin27_SPAdes_re-assembly_contigs.fa_assembly.RAST.CDS.1263

11. 10-Formyltetrahydrofolate:5'-phosphoribosyl-5-amino-4-imidazolecarboxamide formyltransferase (rxn03137_c0), EC 2.1.2.3
   10-Formyltetrahydrofolate + AICAR <=> Tetrahydrofolate + FAICAR  (cytosol)
   Genes: bin27_SPAdes_re-assembly_contigs.fa_assembly.RAST.CDS.1261_mRNA and bin27_SPAdes_re-assembly_contigs.fa_assembly.RAST.CDS.1261

12. IMP 1,2-hydrolase (decyclizing) (rxn00832_c0), EC 2.1.2.3, 3.5.4.10
   H2O + IMP <=> FAICAR  (cytosol)
   Genes: bin27_SPAdes_re-assembly_contigs.fa_assembly.RAST.CDS.1262 and bin27_SPAdes_re-assembly_contigs.fa_assembly.RAST.CDS.1262_mRNA

13. 5'-Phosphoribosylformylglycinamide:L-glutamine amido-ligase (ADP-forming) (rxn03084_c0), EC 6.3.5.3
   H2O + ATP + L-Glutamine + N-Formyl-GAR => ADP + Phosphate + L-Glutamate + H+ + 5'-Phosphoribosylformylglycinamidine  (cytosol)
   Genes: bin27_SPAdes_re-assembly_contigs.fa_assembly.RAST.CDS.1259

14. 2-(Formamido)-N1-(5-phosphoribosyl)acetamidine cyclo-ligase (ADP-forming) (rxn02937_c0), EC 6.3.3.1
   ATP + 5'-Phosphoribosylformylglycinamidine => ADP + Phosphate + H+ + AIR  (cytosol)
   Genes: bin27_SPAdes_re-assembly_contigs.fa_assembly.RAST.CDS.1264_mRNA and bin27_SPAdes_re-assembly_contigs.fa_assembly.RAST.CDS.1958_mRNA and bin27_SPAdes_re-assembly_contigs.fa_assembly.RAST.CDS.1264 and bin27_SPAdes_re-assembly_contigs.fa_assembly.RAST.CDS.1958

15. GMP:diphosphate 5-phospho-alpha-D-ribosyltransferase (rxn00915_c0), EC 2.4.2.7, 2.4.2.22, 2.4.2.8
   PRPP + Guanine => PPi + H+ + GMP  (cytosol)
   Genes: bin27_SPAdes_re-assembly_contigs.fa_assembly.RAST.CDS.350_mRNA and bin27_SPAdes_re-assembly_contigs.fa_assembly.RAST.CDS.350

16. ATP:GMP phosphotransferase (rxn00239_c0), EC 2.7.4.8
   ATP + H+ + GMP <=> ADP + GDP  (cytosol)
   Genes: bin27_SPAdes_re-assembly_contigs.fa_assembly.RAST.CDS.673 and bin27_SPAdes_re-assembly_contigs.fa_assembly.RAST.CDS.673_mRNA

17. XMP:pyrophosphate phosphoribosyltransferase (rxn01544_c0), EC 2.4.2.8, 2.4.2.22
   PRPP + XAN => PPi + H+ + XMP  (cytosol)
   Genes: bin27_SPAdes_re-assembly_contigs.fa_assembly.RAST.CDS.148 and bin27_SPAdes_re-assembly_contigs.fa_assembly.RAST.CDS.148_mRNA

18. Xanthosine-5'-phosphate:L-glutamine amido-ligase (AMP-forming) (rxn00917_c0), EC 6.3.5.2
   H2O + ATP + L-Glutamine + XMP => PPi + AMP + L-Glutamate + 3 H+ + GMP  (cytosol)
   Genes: bin27_SPAdes_re-assembly_contigs.fa_assembly.RAST.CDS.1117 or bin27_SPAdes_re-assembly_contigs.fa_assembly.RAST.CDS.1117

19. IMP:NAD+ oxidoreductase (rxn00834_c0), EC 1.1.1.205
   H2O + NAD + IMP <=> NADH + H+ + XMP  (cytosol)
   Genes: bin27_SPAdes_re-assembly_contigs.fa_assembly.RAST.CDS.1369

20. hypoxanthine:NAD+ oxidoreductase (rxn01297_c0), EC 1.17.1.4
   H2O + NAD + HYXN <=> NADH + H+ + XAN  (cytosol)
   Genes: bin27_SPAdes_re-assembly_contigs.fa_assembly.RAST.CDS.1983 and bin27_SPAdes_re-assembly_contigs.fa_assembly.RAST.CDS.1983_mRNA and bin27_SPAdes_re-assembly_contigs.fa_assembly.RAST.CDS.1681_mRNA and bin27_SPAdes_re-assembly_contigs.fa_assembly.RAST.CDS.1681

21. xanthine:NAD+ oxidoreductase (rxn01522_c0), EC 1.17.1.4, 1.1.1.204
   H2O + NAD + XAN => NADH + H+ + Urate  (cytosol)
   Genes: bin27_SPAdes_re-assembly_contigs.fa_assembly.RAST.CDS.1983 and bin27_SPAdes_re-assembly_contigs.fa_assembly.RAST.CDS.1983_mRNA and bin27_SPAdes_re-assembly_contigs.fa_assembly.RAST.CDS.1681_mRNA and bin27_SPAdes_re-assembly_contigs.fa_assembly.RAST.CDS.1681

22. Xanthosine:orthophosphate ribosyltransferase (rxn01649_c0), EC 2.4.2.1, 2.4.2.-
   Phosphate + Xanthosine <=> XAN + Ribose 1-phosphate  (cytosol)
   Genes: bin27_SPAdes_re-assembly_contigs.fa_assembly.RAST.CDS.259 and bin27_SPAdes_re-assembly_contigs.fa_assembly.RAST.CDS.259_mRNA and bin27_SPAdes_re-assembly_contigs.fa_assembly.RAST.CDS.663_mRNA and bin27_SPAdes_re-assembly_contigs.fa_assembly.RAST.CDS.663

23. guanosine:phosphate alpha-D-ribosyltransferase (rxn01548_c0), EC 2.4.2.1, 2.4.2.15
   Phosphate + Guanosine <=> Guanine + Ribose 1-phosphate  (cytosol)
   Genes: bin27_SPAdes_re-assembly_contigs.fa_assembly.RAST.CDS.259 and bin27_SPAdes_re-assembly_contigs.fa_assembly.RAST.CDS.259_mRNA and bin27_SPAdes_re-assembly_contigs.fa_assembly.RAST.CDS.663_mRNA and bin27_SPAdes_re-assembly_contigs.fa_assembly.RAST.CDS.663

24. Deoxyguanosine:orthophosphate ribosyltransferase (rxn01446_c0), EC 2.4.2.1, 2.4.2.4
   Phosphate + Deoxyguanosine <=> Guanine + deoxyribose-1-phosphate  (cytosol)
   Genes: bin27_SPAdes_re-assembly_contigs.fa_assembly.RAST.CDS.259 and bin27_SPAdes_re-assembly_contigs.fa_assembly.RAST.CDS.259_mRNA and bin27_SPAdes_re-assembly_contigs.fa_assembly.RAST.CDS.663_mRNA and bin27_SPAdes_re-assembly_contigs.fa_assembly.RAST.CDS.663

25. Deoxyadenosine:orthophosphate ribosyltransferase (rxn01859_c0), EC 2.4.2.1
   Phosphate + Deoxyadenosine <=> Adenine + deoxyribose-1-phosphate  (cytosol)
   Genes: bin27_SPAdes_re-assembly_contigs.fa_assembly.RAST.CDS.259 and bin27_SPAdes_re-assembly_contigs.fa_assembly.RAST.CDS.259_mRNA and bin27_SPAdes_re-assembly_contigs.fa_assembly.RAST.CDS.663_mRNA and bin27_SPAdes_re-assembly_contigs.fa_assembly.RAST.CDS.663

26. Adenosine:phosphate alpha-D-ribosyltransferase (rxn01138_c0), EC 2.4.2.1
   Phosphate + Adenosine <=> Adenine + Ribose 1-phosphate  (cytosol)
   Genes: bin27_SPAdes_re-assembly_contigs.fa_assembly.RAST.CDS.259 and bin27_SPAdes_re-assembly_contigs.fa_assembly.RAST.CDS.259_mRNA and bin27_SPAdes_re-assembly_contigs.fa_assembly.RAST.CDS.663_mRNA and bin27_SPAdes_re-assembly_contigs.fa_assembly.RAST.CDS.663

27. Deoxyinosine:orthophosphate ribosyltransferase (rxn01985_c0), EC 2.4.2.1, 2.4.2.4
   Phosphate + Deoxyinosine <=> HYXN + deoxyribose-1-phosphate  (cytosol)
   Genes: bin27_SPAdes_re-assembly_contigs.fa_assembly.RAST.CDS.259 and bin27_SPAdes_re-assembly_contigs.fa_assembly.RAST.CDS.259_mRNA and bin27_SPAdes_re-assembly_contigs.fa_assembly.RAST.CDS.663_mRNA and bin27_SPAdes_re-assembly_contigs.fa_assembly.RAST.CDS.663

28. XTP pyrophosphohydrolase (rxn01962_c0), EC 3.6.1.-, 3.6.1.66, 3.6.1.19
   H2O + XTP => PPi + 2 H+ + XMP  (cytosol)
   Genes: bin27_SPAdes_re-assembly_contigs.fa_assembly.RAST.CDS.1075

29. guanosine-3',5'-bis(diphosphate) 3'-diphosphohydrolase (rxn00242_c0), EC 3.1.7.2
   H2O + Guanosine 3',5'-bis(diphosphate) => PPi + GDP  (cytosol)
   Genes: bin27_SPAdes_re-assembly_contigs.fa_assembly.RAST.CDS.1378

30. Inosine 5'-triphosphate pyrophosphohydrolase (rxn00514_c0), EC 3.6.1.-, 3.6.1.19, 3.6.1.8
   H2O + ITP => PPi + 2 H+ + IMP  (cytosol)
   Genes: bin27_SPAdes_re-assembly_contigs.fa_assembly.RAST.CDS.1075

31. ATP:AMP phosphotransferase (rxn00097_c0), EC 2.7.4.3
   ATP + AMP + H+ <=> 2 ADP  (cytosol)
   Genes: bin27_SPAdes_re-assembly_contigs.fa_assembly.RAST.CDS.412 and bin27_SPAdes_re-assembly_contigs.fa_assembly.RAST.CDS.412_mRNA

32. 2'-Deoxyguanosine 5'-triphosphate:oxydized-thioredoxin 2'-oxidoreductase (rxn05234_c0), EC 1.17.4.2
   GTP + trdrd => H2O + dGTP + trdox  (cytosol)
   Genes: bin27_SPAdes_re-assembly_contigs.fa_assembly.RAST.CDS.1721 and bin27_SPAdes_re-assembly_contigs.fa_assembly.RAST.CDS.1721_mRNA and bin27_SPAdes_re-assembly_contigs.fa_assembly.RAST.CDS.1084 and bin27_SPAdes_re-assembly_contigs.fa_assembly.RAST.CDS.1084_mRNA

33. dGTP:pyruvate 2-O-phosphotransferase (rxn01354_c0), EC 2.7.1.40
   Pyruvate + dGTP <=> Phosphoenolpyruvate + H+ + dGDP  (cytosol)
   Genes: bin27_SPAdes_re-assembly_contigs.fa_assembly.RAST.CDS.463 and bin27_SPAdes_re-assembly_contigs.fa_assembly.RAST.CDS.463_mRNA

34. dATP:pyruvate 2-O-phosphotransferase (rxn00840_c0), EC 2.7.1.40
   Pyruvate + dATP <=> Phosphoenolpyruvate + H+ + dADP  (cytosol)
   Genes: bin27_SPAdes_re-assembly_contigs.fa_assembly.RAST.CDS.463 and bin27_SPAdes_re-assembly_contigs.fa_assembly.RAST.CDS.463_mRNA

35. ATP:dAMP phosphotransferase (rxn01127_c0), EC 2.7.4.3, 2.7.4.11
   ATP + H+ + dAMP <=> ADP + dADP  (cytosol)
   Genes: bin27_SPAdes_re-assembly_contigs.fa_assembly.RAST.CDS.412 and bin27_SPAdes_re-assembly_contigs.fa_assembly.RAST.CDS.412_mRNA

36. ATP:(d)GMP phosphotransferase (rxn01509_c0), EC 2.7.4.12, 2.7.4.8
   ATP + H+ + dGMP <=> ADP + dGDP  (cytosol)
   Genes: bin27_SPAdes_re-assembly_contigs.fa_assembly.RAST.CDS.673 and bin27_SPAdes_re-assembly_contigs.fa_assembly.RAST.CDS.673_mRNA

37. 2'-Deoxyguanosine 5'-triphosphate diphosphohydrolase (rxn01351_c0), EC 3.6.1.-, 3.6.1.19
   H2O + dGTP => PPi + 2 H+ + dGMP  (cytosol)
   Genes: bin27_SPAdes_re-assembly_contigs.fa_assembly.RAST.CDS.2034 and bin27_SPAdes_re-assembly_contigs.fa_assembly.RAST.CDS.2034_mRNA

38. 5-carboxyamino-1-(5-phospho-D-ribosyl)imidazole carboxymutase (rxn05115_c0), EC 5.4.99.18
   5-phosphoribosyl-5-carboxyaminoimidazole <=> 5'-Phosphoribosyl-4-carboxy-5-aminoimidazole  (cytosol)
   Genes: bin27_SPAdes_re-assembly_contigs.fa_assembly.RAST.CDS.1955 and bin27_SPAdes_re-assembly_contigs.fa_assembly.RAST.CDS.1955_mRNA

39. 1-(5-Phosphoribosyl)-5-amino-4-carboxyimidazole:L-aspartate ligase (ADP-forming) (rxn03147_c0), EC 6.3.2.6
   ATP + L-Aspartate + 5'-Phosphoribosyl-4-carboxy-5-aminoimidazole => ADP + Phosphate + H+ + SAICAR  (cytosol)
   Genes: bin27_SPAdes_re-assembly_contigs.fa_assembly.RAST.CDS.1956_mRNA and bin27_SPAdes_re-assembly_contigs.fa_assembly.RAST.CDS.1956

40. ADPribose ribophosphohydrolase (rxn00775_c0), EC 3.6.1.-, 3.6.1.53, 3.6.1.13, 3.6.1.21
   H2O + ADPribose => AMP + 2 H+ + ribose-5-phosphate  (cytosol)
   Genes: bin27_SPAdes_re-assembly_contigs.fa_assembly.RAST.CDS.1461 and bin27_SPAdes_re-assembly_contigs.fa_assembly.RAST.CDS.1461_mRNA

41. GTP:pyruvate 2-O-phosphotransferase (rxn00304_c0), EC 2.7.1.40
   Pyruvate + GTP => GDP + Phosphoenolpyruvate + H+  (cytosol)
   Genes: bin27_SPAdes_re-assembly_contigs.fa_assembly.RAST.CDS.463 and bin27_SPAdes_re-assembly_contigs.fa_assembly.RAST.CDS.463_mRNA

42. ATP:GTP 3'-diphosphotransferase (rxn00303_c0), EC 2.7.6.5
   ATP + GTP => AMP + 2 H+ + Guanosine 5'-triphosphate,3'-diphosphate  (cytosol)
   Genes: bin27_SPAdes_re-assembly_contigs.fa_assembly.RAST.CDS.1378

43. GTP phosphohydrolase (vesicle-releasing) (rxn00241_c0), EC 3.6.5.2, 3.6.1.5, 3.6.5.4, 3.6.5.1, 3.6.5.5, 3.6.1.15, 3.6.5.3, 3.6.5.6
   H2O + GTP => Phosphate + GDP + H+  (cytosol)
   Genes: bin27_SPAdes_re-assembly_contigs.fa_assembly.RAST.CDS.1735 and bin27_SPAdes_re-assembly_contigs.fa_assembly.RAST.CDS.1735_mRNA and bin27_SPAdes_re-assembly_contigs.fa_assembly.RAST.CDS.1532 and bin27_SPAdes_re-assembly_contigs.fa_assembly.RAST.CDS.1532_mRNA

44. GTP diphosphohydrolase (diphosphate-forming) (rxn00301_c0), EC 3.6.1.8, 3.6.1.19
   H2O + GTP => PPi + 2 H+ + GMP  (cytosol)
   Genes: bin27_SPAdes_re-assembly_contigs.fa_assembly.RAST.CDS.2034 and bin27_SPAdes_re-assembly_contigs.fa_assembly.RAST.CDS.2034_mRNA

45. 2'-Deoxyguanosine 5'-diphosphate:oxidized-thioredoxin 2'-oxidoreductase (rxn05233_c0), EC 1.17.4.1
   GDP + trdrd => H2O + dGDP + trdox  (cytosol)
   Genes: bin27_SPAdes_re-assembly_contigs.fa_assembly.RAST.CDS.1095

46. ATP diphosphohydrolase (diphosphate-forming) (rxn00063_c0), EC 3.6.1.8
   H2O + ATP => PPi + AMP + 2 H+  (cytosol)
   Genes: bin27_SPAdes_re-assembly_contigs.fa_assembly.RAST.CDS.2034 and bin27_SPAdes_re-assembly_contigs.fa_assembly.RAST.CDS.2034_mRNA

47. 2'-Deoxyinosine-5'-triphosphate pyrophosphohydrolase (rxn02518_c0), EC 3.6.1.-, 3.6.1.19
   H2O + dITP => PPi + 2 H+ + dIMP  (cytosol)
   Genes: bin27_SPAdes_re-assembly_contigs.fa_assembly.RAST.CDS.1075

48. 2'-Deoxyadenosine 5'-triphosphate:oxydized-thioredoxin 2'-oxidoreductase (rxn05232_c0), EC 1.17.4.2
   ATP + trdrd => H2O + dATP + trdox  (cytosol)
   Genes: bin27_SPAdes_re-assembly_contigs.fa_assembly.RAST.CDS.1721 and bin27_SPAdes_re-assembly_contigs.fa_assembly.RAST.CDS.1721_mRNA and bin27_SPAdes_re-assembly_contigs.fa_assembly.RAST.CDS.1084 and bin27_SPAdes_re-assembly_contigs.fa_assembly.RAST.CDS.1084_mRNA

49. rxn04457 (rxn04457_c0)
   5-Hydroxy-2-oxo-4-ureido-2,5-dihydro-1H-imidazole-5-carboxylate => CO2 + (R)-Allantoin  (cytosol)

50. ATP hydrolysis (rxn00062_c0), EC 3.6.4.12, 3.6.3.26, 3.6.3.31, 3.6.3.20, 3.6.3.12, 3.6.3.52, 3.6.3.18, 3.6.3.54, 3.6.1.15, 3.6.3.11, 3.6.3.35, 3.6.3.40, 3.6.3.27, 3.6.3.33, 3.6.3.8, 3.6.4.11, 3.6.3.43, 3.6.3.21, 3.6.3.10, 3.6.3.3, 3.6.3.14, 3.6.1.8, 3.6.3.38, 3.6.3.46, 3.6.4.13, 3.6.3.2, 3.6.3.34, 3.6.3.17, 3.6.3.23, 3.6.4.5, 3.6.4.9, 3.6.3.39, 3.6.3.49, 3.6.4.4, 3.6.3.7, 3.6.3.53, 3.6.3.9, 3.6.1.3, 3.6.3.16, 3.6.3.4, 3.6.3.28, 3.6.3.41, 3.6.3.51, 3.6.4.2, 3.6.3.25, 3.6.3.30, 3.6.4.10, 3.6.3.32, 3.6.3.44, 3.6.3.37, 3.6.3.29, 3.6.4.6, 3.6.3.24, 3.6.3.50, 3.6.3.36, 3.6.4.1, 3.6.3.6, 3.6.1.5, 3.6.3.47, 3.6.3.15, 3.6.3.1, 3.6.3.19, 3.6.3.22, 3.6.3.42, 3.6.3.5, 3.6.3.55, 3.6.4.7, 3.6.4.8, 3.6.4.3, 3.6.3.48
   ATP + H2O => ADP + Phosphate + H+  (cytosol)

51. ATP:GDP phosphotransferase (rxn00237_c0), EC 2.7.4.6
   ATP + GDP => ADP + GTP  (cytosol)